AGORA2 Enterococcus faecalis 599: Glutathione metabolism
Organism: Enterococcus faecalis 599
6 reactions and 8 genes.

1. Alanyl Aminopeptidase (Cys-Gly), EC 3.4.11.1, 3.4.11.2, 3.4.11.23, 3.4.13.-, 3.4.13.18
   L-cysteinylglycine + Water → L-cysteine + Glycine  (cytosol)
   Genes: HMPREF1327_RS05520 or HMPREF1327_RS04690

2. Gamma-Glutamylcysteine Synthetase, EC 6.3.2.2
   ATP + L-cysteine + L-glutamate → ADP + gamma-L-Glutamyl-L-cysteine + proton + hydrogenphosphate  (cytosol)
   Genes: HMPREF1327_RS11465

3. Glutathione Synthetase, EC 6.3.2.3
   ATP + gamma-L-Glutamyl-L-cysteine + Glycine → ADP + Reduced glutathione + proton + hydrogenphosphate  (cytosol)
   Genes: HMPREF1327_RS11465

4. glutathione:NADP+ oxidoreductase (CoA-acylating)
   Coenzyme A + Reduced glutathione + Nicotinamide adenine dinucleotide phosphate ⇌ CoA-glutathione + Nicotinamide adenine dinucleotide phosphate - reduced  (cytosol)
   Genes: HMPREF1327_RS10600 or WP_002378761.1

5. glutathione disulfide reductase, EC 1.8.1.7
   2 Reduced glutathione + Nicotinamide adenine dinucleotide phosphate ⇌ Oxidized glutathione + proton + Nicotinamide adenine dinucleotide phosphate - reduced  (cytosol)
   Genes: HMPREF1327_RS10855

6. trypanothione:hydroperoxide oxidoreductase
   N1,N8-Bis(glutathionyl)spermidine + Hydroperoxide ⇌ Water + ROH + Trypanothione disulfide  (cytosol)
   Genes: WP_002394733.1 or WP_002356396.1

Genes: HMPREF1327_RS05520, HMPREF1327_RS04690, HMPREF1327_RS10600, WP_002378761.1, HMPREF1327_RS11465, HMPREF1327_RS10855, WP_002394733.1, WP_002356396.1